C_beijerinckii_791 (DriesClose/Validation-PaRMMoSaHN): purine nucleobases degradation II (anaerobic)
Organism: an organism or community that the file does not name
15 reactions and 14 genes.

1. ATP:acetate phosphotransferase, EC 2.7.2.1
   ATP + Acetate <-> ADP + Acetylphosphate  (cytosol)
   Genes: HFBJIN_06555

2. acetyl-CoA:phosphate acetyltransferase, EC 2.3.1.8
   Phosphate + Acetyl-CoA <-> CoA + Acetylphosphate  (cytosol)
   Genes: HFBJIN_06550

3. 5,10-methylenetetrahydrofolate:NADP+ oxidoreductase, EC 1.5.1.5
   NADP + 5-10-Methylenetetrahydrofolate <-> NADPH + 5-10-Methenyltetrahydrofolate  (cytosol)
   Genes: HFBJIN_08775

4. 5,10-Methenyltetrahydrofolate 5-hydrolase(decyclizing), EC 3.5.4.9
   H2O + 5-10-Methenyltetrahydrofolate <-> H+ + 10-Formyltetrahydrofolate  (cytosol)
   Genes: HFBJIN_08775

5. Guanine aminohydrolase, EC 3.5.4.3
   H2O + H+ + Guanine -> NH3 + XAN  (cytosol)
   Genes: HFBJIN_10265

6. hypoxanthine:NAD+ oxidoreductase, EC 1.17.1.4
   H2O + NAD + HYXN <-> H+ + NADH + XAN  (cytosol)
   Genes: HFBJIN_10310 or HFBJIN_10320 or HFBJIN_10325

7. 5-Formiminotetrahydrofolate ammonia-lyase (cyclizing), EC 4.3.1.4
   2 H+ + 5-Formiminotetrahydrofolate -> NH3 + 5-10-Methenyltetrahydrofolate  (cytosol)
   Genes: HFBJIN_05390

8. L-serine ammonia-lyase, EC 4.3.1.17, 4.2.1.13
   L-Serine -> Pyruvate + NH3  (cytosol)
   Genes: HFBJIN_22905 and HFBJIN_22910

9. pyruvate ferredoxin oxidoreductase, EC 1.2.7.1, 1.2.7.2
   H+ + CO2 + Acetyl-CoA + 2 Reducedferredoxin <-> Pyruvate + CoA + 2 Oxidizedferredoxin  (cytosol)
   Genes: HFBJIN_07865

10. PDH2, EC 1.2.7.1, 1.2.7.2
   2 H+ + Pyruvate + CoA + FMN -> CO2 + Acetyl-CoA + FMNH2  (cytosol)
   Genes: HFBJIN_07865

11. 2-oxobutanoate:ferredoxin 2-oxidoreductase (CoA-propionylating), EC 1.2.7.1, 1.2.7.2
   CoA + 2-Oxobutyrate + 2 Oxidizedferredoxin -> H+ + CO2 + Propionyl-CoA + 2 Reducedferredoxin  (cytosol)
   Genes: HFBJIN_10270 or HFBJIN_19340

12. L-Serine hydro-lyase (deaminating), EC 4.3.1.17, 4.2.1.13
   L-Serine <-> H2O + Dehydroalanine  (cytosol)
   Genes: HFBJIN_22905 and HFBJIN_22910

13. 2-Aminoacrylate aminohydrolase, EC 4.3.1.17, 4.2.1.13
   H2O + Dehydroalanine -> Pyruvate + NH3  (cytosol)
   Genes: HFBJIN_22905 and HFBJIN_22910

14. 5,10-Methylenetetrahydrofolate:glycine hydroxymethyltransferase, EC 2.1.2.1
   H2O + Glycine + 5-10-Methylenetetrahydrofolate <-> L-Serine + Tetrahydrofolate  (cytosol)
   Genes: HFBJIN_09645

15. 5,10-methylenetetrahydromethanopterin:glycine hydroxymethyltransferase, EC 2.1.2.1
   L-Serine + H4MPT -> H2O + Glycine + 5,10-Methylenetetrahydromethanopterin  (cytosol)
   Genes: HFBJIN_09645

Genes: HFBJIN_22905, HFBJIN_22910, HFBJIN_06550, HFBJIN_06555, HFBJIN_09645, HFBJIN_08775, HFBJIN_10265, HFBJIN_10310, HFBJIN_10320, HFBJIN_10325, HFBJIN_05390, HFBJIN_07865, HFBJIN_10270, HFBJIN_19340